Automatically generated model for Zebrafish-Liver-het - Zebrafish-Liver-het (SimonLammmm/ad-pd-retinoid): Phenylalanine metabolism
Organism: an organism or community that the file does not name
3 reactions.
The model file names no subsystems; reactions are grouped by the subsystem or pathway that their identifiers have in BiGG, VMH, KEGG or MetaCyc, so a group may be only a fragment of its pathway.

- H2O + O2 + L-Phenylalanine -> Ammonia + Hydrogen peroxide + Phenylpyruvate in the mitochondrial matrix. L-Phenylalanine:oxygen oxidoreductase (deaminating) [mitochondria] (EC 1.4.3.2), no gene assigned. KEGG R00689.
- 2-Oxoglutarate + L-Phenylalanine <-> L-Glutamate + Phenylpyruvate in the mitochondrial matrix. L-Phenylalanine:2-oxoglutarate aminotransferase [mitochondria] (EC 2.6.1.1, 2.6.1.5), no gene assigned. KEGG R00694.
- H2O + Nicotinamide adenine dinucleotide phosphate + Phenylacetaldehyde -> Nicotinamide adenine dinucleotide phosphate - reduced + proton + Phenylacetic acid in the cytoplasm. Aldehyde:NADP+ oxidoreductase [cytosol] (EC 1.2.1.5), no gene assigned. KEGG R02537.